One subsystem of S1_minglc_871_04-11-2021 (andreas-wagner-uzh/community-assembly-2022), a genome-scale metabolic model of an organism or community that the file does not name: 6 reactions.
The model file names no subsystems; reactions are grouped by the subsystem or pathway that their identifiers have in BiGG, VMH, KEGG or MetaCyc, so a group may be only a fragment of its pathway.

1. D-Fructose 1-phosphate D-glyceraldehyde-3-phosphate-lyase
   D-fructose-1-phosphate <=> Glycerone-phosphate + glyald  (cytosol)

2. L-Rhamnofuranose:NAD+ 1-oxidoreductase
   NAD + L-Rhamnofuranose <=> NADH + H+ + L-Rhamno-1,4-lactone  (cytosol)

3. L-rhamno-1,4-lactone lactonohydrolase
   H2O + L-Rhamno-1,4-lactone <=> L-Rhamnonate  (cytosol)

4. alpha-D-Glucose aldose-ketose-isomerase
   ALPHA-D-GLUCOSE <=> fru  (cytosol)

5. D-Mannose ketol-isomerase
   man <=> fru  (cytosol)

6. D-sorbitol-6-phosphate:NAD 2-oxidoreductase
   NAD + sbt6p <=> NADH + H+ + 6-O-phosphonato-beta-D-fructofuranose  (cytosol)

Subsystem: Fructose and mannose metabolism